Reactions with no subsystem in Megasphaera sp. ASD88 & An286 & AJH120 (metagenomic species pangenome msp_0700) (part 3 of 3)
Subsystem of Gut microbiome atlas model msp_0700, a genome-scale metabolic model of Megasphaera sp. ASD88 & An286 & AJH120 (metagenomic species pangenome msp_0700). It holds 460 reactions.

reaction | equation | compartment | EC | gene rule | PMID
rxn07992: 3-oxoacyl-[acyl-carrier-protein] reductase (n-C18:0) | NADPH + H+ + 3-Oxooctadecanoyl-[acyl-carrier protein] => NADP + R-3-Hydroxyoctadecanoyl-acyl-carrierprotein- | cytosol | 1.1.1.100 | - | -
rxn07993: 3-oxoacyl-[acyl-carrier-protein] reductase (n-C18:1) | NADPH + H+ + 3-oxo-cis-vacc-11-enoyl-[acyl-carrier protein] => NADP + (R)-3-hydroxy-cis-vacc-11-enoyl-[acyl-carrier protein] | cytosol | 1.1.1.100 | - | -
rxn07994: 3-oxoacyl-[acyl-carrier-protein] reductase (n-C4:0) | NADPH + H+ + Acetoacetyl-ACP => NADP + (R)-3-Hydroxyacyl-[acyl-carrier protein] | cytosol | 1.1.1.100 | - | -
rxn08114: allantoate amidohydrolase | 2 H2O + 2 H+ + Allantoate => CO2 + 2 NH3 + Ureidoglycolate | cytosol | 3.5.3.9 | - | -
rxn08131: 4-amino-2-methyl-5-phosphomethylpyrimidine synthetase | H2O + NAD + AIR => NADH + 2 Formate + 4 H+ + 4-Amino-5-phosphomethyl-2-methylpyrimidine | cytosol | - | - | -
rxn08180: Biotin synthase | S-Adenosyl-L-methionine + S + Dethiobiotin => L-Methionine + H+ + BIOT + 5'-Deoxyadenosine | cytosol | 2.8.1.6 | - | -
rxn08207: cyclopropane fatty acid synthase (Phosphatidylglycerol, n-C16:0) | 2 S-Adenosyl-L-methionine + Phosphatidylglycerol dihexadec-9-enoyl => 2 S-Adenosyl-homocysteine + 2 H+ + cyclopropane phosphatidylglycerol dihexadec-9,10-cyclo-anoyl | cytosol | 2.1.1.79 | - | -
rxn08209: cyclopropane fatty acid synthase (Phosphatidylglycerol, n-C18:0) | 2 S-Adenosyl-L-methionine + Phosphatidylglycerol dioctadec-11-enoyl => 2 S-Adenosyl-homocysteine + 2 H+ + cyclopropane phosphatidylglycerol dioctadec-11,12-cyclo-anoyl | cytosol | 2.1.1.79 | - | -
rxn08294: diacylglycerol kinase (n-C12:0) | ATP + 1,2-Diacyl-sn-glycerol didodecanoyl => ADP + 1,2-didodecanoyl-sn-glycerol 3-phosphate | cytosol | 2.7.1.107 | - | -
rxn08295: diacylglycerol kinase (n-C14:0) | ATP + 1,2-Diacyl-sn-glycerol ditetradecanoyl => ADP + 1,2-ditetradecanoyl-sn-glycerol 3-phosphate | cytosol | 2.7.1.107 | - | -
rxn08296: diacylglycerol kinase (n-C14:1) | ATP + 1,2-Diacyl-sn-glycerol ditetradec-7-enoyl => ADP + 1,2-ditetradec-7-enoyl-sn-glycerol 3-phosphate | cytosol | 2.7.1.107 | - | -
rxn08297: diacylglycerol kinase (n-C16:0) | ATP + 1,2-Diacyl-sn-glycerol dihexadecanoyl => ADP + 1,2-dihexadecanoyl-sn-glycerol 3-phosphate | cytosol | 2.7.1.107 | - | -
rxn08298: diacylglycerol kinase (n-C16:1) | ATP + 1,2-Diacyl-sn-glycerol dihexadec-9-enoyl => ADP + 1,2-dihexadec-9-enoyl-sn-glycerol 3-phosphate | cytosol | 2.7.1.107 | - | -
rxn08299: diacylglycerol kinase (n-C18:0) | ATP + 1,2-Diacyl-sn-glycerol dioctadecanoyl => ADP + 1,2-dioctadecanoyl-sn-glycerol 3-phosphate | cytosol | 2.7.1.107 | - | -
rxn08300: diacylglycerol kinase (n-C18:1) | ATP + 1,2-Diacyl-sn-glycerol dioctadec-11-enoyl => ADP + 1,2-dioctadec-11-enoyl-sn-glycerol 3-phosphate | cytosol | 2.7.1.107 | - | -
rxn08386: enoyl-[acyl-carrier-protein] reductase (NADH) (n-C12:1) | NADH + H+ + trans-3-cis-5-dodecenoyl-[acyl-carrier protein] => NAD + cis-dodec-5-enoyl-[acyl-carrier protein] | cytosol | 1.3.1.9 | - | -
rxn08390: enoyl-[acyl-carrier-protein] reductase (NADH) (n-C14:1) | NADH + H+ + trans-3-cis-7-myristoleoyl-[acyl-carrier protein] => NAD + Tetradecenoyl-ACP | cytosol | 1.3.1.9 | - | -
rxn08394: enoyl-[acyl-carrier-protein] reductase (NADH) (n-C16:1) | NADH + H+ + trans-3-cis-9-palmitoleoyl-[acyl-carrier protein] => NAD + Hexadecenoyl-ACP | cytosol | 1.3.1.9 | - | -
rxn08396: enoyl-[acyl-carrier-protein] reductase (NADH) (n-C18:0) | NADH + H+ + trans-octadec-2-enoyl-[acyl-carrier protein] => NAD + Octadecanoyl-ACP | cytosol | 1.3.1.9 | - | -
rxn08398: enoyl-[acyl-carrier-protein] reductase (NADH) (n-C18:1) | NADH + H+ + trans-3-cis-11-vacceoyl-[acyl-carrier protein] => NAD + Octadecenoyl-ACP | cytosol | 1.3.1.9 | - | -
rxn08413: 3-hydroxyacyl-CoA dehydratase (3-hydroxyoctadecanoyl-CoA) | H2O + (2E)-Octadecenoyl-CoA => (S)-3-Hydroxyoctadecanoyl-CoA | cytosol | 4.2.1.17 | - | -
rxn08700: 3-hydroxyacyl-CoA dehydrogenase (3-oxooctadecanoyl-CoA) | NAD + (S)-3-Hydroxyoctadecanoyl-CoA <=> NADH + H+ + 3-Oxostearoyl-CoA | cytosol | 1.1.1.35 | - | -
rxn08448: fatty-acid-CoA ligase (decanoate transport via vectoral Co-A coupling) | ATP + CoA + H+ + Decanoate => PPi + AMP + Decanoyl-CoA | cytosol | 6.2.1.3 | - | -
rxn08456: fatty-acid-CoA ligase (hexanoate transport via vectoral Co-A coupling) | ATP + CoA + H+ + Hexanoate => PPi + AMP + Hexanoyl-CoA | cytosol | 6.2.1.3 | - | -
rxn08457: fatty-acid-CoA ligase (octanoate transport via vectoral Co-A coupling) | ATP + CoA + H+ + octanoate => PPi + AMP + Octanoyl-CoA | cytosol | 6.2.1.3 | - | -
rxn08668: Glycerophosphodiester phosphodiesterase (Glycerophosphoserine) | H2O + Glycerophosphoserine => L-Serine + Glycerol-3-phosphate | cytosol | 3.1.4.46 | - | -
rxn10111: Phosphatidylserine syntase (Ecoli) | L-Serine + CDP-diacylglycerol => CMP + phosphatidylserine (Ecoli) | cytosol | 2.7.8.8 | - | -
rxn10110: Phosphatidylserine decarboxylase (Ecoli) | H+ + phosphatidylserine (Ecoli) => CO2 + Phosphatidylethanolamine (Ecoli) | cytosol | 4.1.1.65 | - | -
rxn08792: L-Lactate dehydrogenase (ubiquinone) | L-Lactate + Ubiquinone-8 => Pyruvate + Ubiquinol-8 | cytosol | 1.1.2.3 | - | -
rxn08793: L-Lactate dehydrogenase (menaquinone) | L-Lactate + Menaquinone 8 => Pyruvate + Menaquinol 8 | cytosol | 1.1.2.3 | - | -
rxn08803: Lysophospholipase L1 (2-acylglycerophosphoethanolamine, n-C12:0) (periplasm) | H2O + 1-Acyl-sn-glycero-3-phosphoethanolamine dodecanoyl => H+ + Glycerophosphoethanolamine + ddca | cytosol | 3.1.1.5 | - | -
rxn08804: Lysophospholipase L1 (2-acylglycerophosphoethanolamine, n-C14:0) (periplasm) | H2O + 1-Acyl-sn-glycero-3-phosphoethanolamine tetradecanoyl => H+ + Glycerophosphoethanolamine + Myristic acid | cytosol | 3.1.1.5 | - | -
rxn08805: Lysophospholipase L1 (2-acylglycerophosphoethanolamine, n-C14:1) (periplasm) | H2O + 1-Acyl-sn-glycero-3-phosphoethanolamine tetradec-7-enoyl => H+ + Glycerophosphoethanolamine + tetradecenoate | cytosol | 3.1.1.5 | - | -
rxn08806: Lysophospholipase L1 (2-acylglycerophosphoethanolamine, n-C16:0) (periplasm) | H2O + 1-Acyl-sn-glycero-3-phosphoethanolamine hexadecanoyl => H+ + Palmitate + Glycerophosphoethanolamine | cytosol | 3.1.1.5 | - | -
rxn08807: Lysophospholipase L1 (2-acylglycerophosphoethanolamine, n-C16:1) (periplasm) | H2O + 1-Acyl-sn-glycero-3-phosphoethanolamine hexadec-9-enoyl => H+ + Glycerophosphoethanolamine + hexadecenoate | cytosol | 3.1.1.5 | - | -
rxn08808: Lysophospholipase L1 (2-acylglycerophosphoethanolamine, n-C18:0) (periplasm) | H2O + H+ + L-2-Lysophosphatidylethanolamine => Glycerophosphoethanolamine + ocdca | cytosol | 3.1.1.5 | - | -
rxn08809: Lysophospholipase L1 (2-acylglycerophosphoethanolamine, n-C18:1) (periplasm) | H2O + L-2-Lysophosphatidylethanolamine => H+ + Glycerophosphoethanolamine + octadecenoate | cytosol | 3.1.1.5 | - | -
rxn08810: Lysophospholipase L1 (2-acylglycerophosphoglycerol, n-C12:0) (periplasm) | H2O + 1-Acyl-sn-glycero-3-phosphoglycerol dodecanoyl => H+ + ddca + Glycerophosphoglycerol | cytosol | 3.1.1.5 | - | -
rxn08669: Glycerophosphodiester phosphodiesterase (Glycerophosphoglycerol) | H2O + Glycerophosphoglycerol => Glycerol-3-phosphate + Glycerol | cytosol | 3.1.4.46 | - | -
rxn08811: Lysophospholipase L1 (2-acylglycerophosphoglycerol, n-C14:0) (periplasm) | H2O + 1-Acyl-sn-glycero-3-phosphoglycerol tetradecanoyl => H+ + Glycerophosphoglycerol + Myristic acid | cytosol | 3.1.1.5 | - | -
rxn08812: Lysophospholipase L1 (2-acylglycerophosphoglycerol, n-C14:1) (periplasm) | H2O + 1-Acyl-sn-glycero-3-phosphoglycerol tetradec-7-enoyl => H+ + Glycerophosphoglycerol + tetradecenoate | cytosol | 3.1.1.5 | - | -
rxn08813: Lysophospholipase L1 (2-acylglycerophosphoglycerol, n-C16:0) (periplasm) | H2O + 1-Acyl-sn-glycero-3-phosphoglycerol hexadecanoyl => H+ + Palmitate + Glycerophosphoglycerol | cytosol | 3.1.1.5 | - | -
rxn08814: Lysophospholipase L1 (2-acylglycerophosphoglycerol, n-C16:1) (periplasm) | H2O + 1-Acyl-sn-glycero-3-phosphoglycerol hexadec-9-enoyl => H+ + Glycerophosphoglycerol + hexadecenoate | cytosol | 3.1.1.5 | - | -
rxn08815: Lysophospholipase L1 (2-acylglycerophosphoglycerol, n-C18:0) (periplasm) | H2O + 1-Acyl-sn-glycero-3-phosphoglycerol octadecanoyl => H+ + ocdca + Glycerophosphoglycerol | cytosol | 3.1.1.5 | - | -
rxn08816: Lysophospholipase L1 (2-acylglycerophosphoglycerol, n-C18:1) (periplasm) | H2O + 1-Acyl-sn-glycero-3-phosphoglycerol octadec-11-enoyl => H+ + Glycerophosphoglycerol + octadecenoate | cytosol | 3.1.1.5 | - | -
rxn08817: Lysophospholipase L2 (2-acylglycerophosphotidate, n-C12:0) | H2O + 2-dodecanoyl-sn-glycerol 3-phosphate => H+ + Glycerol-3-phosphate + ddca | cytosol | 3.1.1.5 | - | -
rxn08818: Lysophospholipase L2 (2-acylglycerophosphotidate, n-C14:0) | H2O + 2-tetradecanoyl-sn-glycerol 3-phosphate => H+ + Glycerol-3-phosphate + Myristic acid | cytosol | 3.1.1.5 | - | -
rxn08819: Lysophospholipase L2 (2-acylglycerophosphotidate, n-C14:1) | H2O + 2-tetradec-7-enoyl-sn-glycerol 3-phosphate => H+ + Glycerol-3-phosphate + tetradecenoate | cytosol | 3.1.1.5 | - | -
rxn08820: Lysophospholipase L2 (2-acylglycerophosphotidate, n-C16:0) | H2O + 2-hexadecanoyl-sn-glycerol 3-phosphate => H+ + Glycerol-3-phosphate + Palmitate | cytosol | 3.1.1.5 | - | -
rxn08821: Lysophospholipase L2 (2-acylglycerophosphotidate, n-C16:1) | H2O + 2-hexadec-9-enoyl-sn-glycerol 3-phosphate => H+ + Glycerol-3-phosphate + hexadecenoate | cytosol | 3.1.1.5 | - | -
rxn08822: Lysophospholipase L2 (2-acylglycerophosphotidate, n-C18:0) | H2O + 2-octadecanoyl-sn-glycerol 3-phosphate => H+ + Glycerol-3-phosphate + ocdca | cytosol | 3.1.1.5 | - | -
rxn08823: Lysophospholipase L2 (2-acylglycerophosphotidate, n-C18:1) | H2O + 2-octadec-11-enoyl-sn-glycerol 3-phosphate => H+ + Glycerol-3-phosphate + octadecenoate | cytosol | 3.1.1.5 | - | -
rxn08838: Lysophospholipase L2 (2-acylglycerophosphoethanolamine, n-C12:0) | H2O + 2-Acyl-sn-glycero-3-phosphoethanolamine dodecanoyl => H+ + Glycerophosphoethanolamine + ddca | cytosol | 3.1.1.5 | - | -
rxn08839: Lysophospholipase L2 (2-acylglycerophosphoethanolamine, n-C14:0) | H2O + 2-Acyl-sn-glycero-3-phosphoethanolamine tetradecanoyl => H+ + Glycerophosphoethanolamine + Myristic acid | cytosol | 3.1.1.5 | - | -
rxn08840: Lysophospholipase L2 (2-acylglycerophosphoethanolamine, n-C14:1) | H2O + 2-Acyl-sn-glycero-3-phosphoethanolamine tetradec-7-enoyl => H+ + Glycerophosphoethanolamine + tetradecenoate | cytosol | 3.1.1.5 | - | -
rxn08841: Lysophospholipase L2 (2-acylglycerophosphoethanolamine, n-C16:0) | H2O + 2-Acyl-sn-glycero-3-phosphoethanolamine (n-C16:0) => H+ + Palmitate + Glycerophosphoethanolamine | cytosol | 3.1.1.5 | - | -
rxn08842: Lysophospholipase L2 (2-acylglycerophosphoethanolamine, n-C16:1) | H2O + 2-Acyl-sn-glycero-3-phosphoethanolamine hexadec-9-enoyl => H+ + Glycerophosphoethanolamine + hexadecenoate | cytosol | 3.1.1.5 | - | -
rxn08843: Lysophospholipase L2 (2-acylglycerophosphoethanolamine, n-C18:0) | H2O + 2-Acyl-sn-glycero-3-phosphoethanolamine (n-C18:0) => H+ + Glycerophosphoethanolamine + ocdca | cytosol | 3.1.1.5 | - | -
rxn08844: Lysophospholipase L2 (2-acylglycerophosphoethanolamine, n-C18:1) | H2O + 2-Acyl-sn-glycero-3-phosphoethanolamine octadec-11-enoyl => H+ + Glycerophosphoethanolamine + octadecenoate | cytosol | 3.1.1.5 | - | -
rxn08845: Lysophospholipase L2 (2-acylglycerophosphoglycerol, n-C12:0) | H2O + 2-Acyl-sn-glycero-3-phosphoglycerol dodecanoyl => H+ + ddca + Glycerophosphoglycerol | cytosol | 3.1.1.5 | - | -
rxn08846: Lysophospholipase L2 (2-acylglycerophosphoglycerol, n-C14:0) | H2O + 2-Acyl-sn-glycero-3-phosphoglycerol tetradecanoyl => H+ + Glycerophosphoglycerol + Myristic acid | cytosol | 3.1.1.5 | - | -
rxn08847: Lysophospholipase L2 (2-acylglycerophosphoglycerol, n-C14:1) | H2O + 2-Acyl-sn-glycero-3-phosphoglycerol tetradec-7-enoyl => H+ + Glycerophosphoglycerol + tetradecenoate | cytosol | 3.1.1.5 | - | -
rxn08848: Lysophospholipase L2 (2-acylglycerophosphoglycerol, n-C16:0) | H2O + 2-Acyl-sn-glycero-3-phosphoglycerol hexadecanoyl => H+ + Palmitate + Glycerophosphoglycerol | cytosol | 3.1.1.5 | - | -
rxn08849: Lysophospholipase L2 (2-acylglycerophosphoglycerol, n-C16:1) | H2O + 2-Acyl-sn-glycero-3-phosphoglycerol hexadec-9-enoyl => H+ + Glycerophosphoglycerol + hexadecenoate | cytosol | 3.1.1.5 | - | -
rxn08850: Lysophospholipase L2 (2-acylglycerophosphoglycerol, n-C18:0) | H2O + 2-Acyl-sn-glycero-3-phosphoglycerol octadecanoyl => H+ + ocdca + Glycerophosphoglycerol | cytosol | 3.1.1.5 | - | -
rxn08851: Lysophospholipase L2 (2-acylglycerophosphoglycerol, n-C18:1) | H2O + 2-Acyl-sn-glycero-3-phosphoglycerol octadec-11-enoyl => H+ + Glycerophosphoglycerol + octadecenoate | cytosol | 3.1.1.5 | - | -
rxn08857: Lysyl-tRNA synthetase | ATP + L-Lysine + H+ + tRNA(Lys) => PPi + AMP + L-Lysine-tRNA (Lys) | cytosol | 6.1.1.6 | - | -
rxn08926: murein L,D-carboxypeptidase (murein5px4p) (periplasm) | H2O + two disacharide linked murein units, pentapeptide crosslinked tetrapeptide (A2pm->D-ala) (middle of chain) <=> Ala-Ala + two disacharide linked murein units, tripeptide crosslinked tetrapeptide (A2pm->D-ala) (middle of chain) | cytosol | 3.4.17.13 | - | -
rxn08928: murein L,D-carboxypeptidase (murein5p5p) (periplasm) | H2O + two linked disacharide pentapeptide murein units (uncrosslinked, middle of chain) <=> Ala-Ala + two linked disacharide pentapeptide and tripeptide murein units (uncrosslinked, middle of chain) | cytosol | 3.4.17.13 | - | -
rxn08930: murein L,D-carboxypeptidase (murein5px3p) (periplasm) | H2O + two disacharide linked murein units, pentapeptide corsslinked tripeptide (A2pm->A2pm) (middle of chain) <=> Ala-Ala + two disacharide linked murein units, tripeptide crosslinked tripeptide (A2pm->A2pm) (middle of chain) | cytosol | 3.4.17.13 | - | -
rxn09010: 5'-nucleotidase (dIMP) | H2O + dIMP => Phosphate + H+ + Deoxyinosine | cytosol | 3.1.3.5 | - | -
rxn09016: Nucleoside triphosphate tripolyhydrolase | H2O + GTP => H+ + Guanosine + Triphosphate | cytosol | 3.1.5.1 | - | -
rxn09176: polyphosphate kinase | ATP + Phosphate + H+ <=> ADP + PPi | cytosol | 2.7.4.1 | - | -
rxn09179: protoporphyrinogen oxidase (aerobic) | 1.5 O2 + ProtoporphyrinogenIX => 3 H2O + Protoporphyrin | cytosol | 1.3.3.4 | - | -
rxn12218: ferrochelatase | Fe2+ + Protoporphyrin <=> Heme + 2 H+ | cytosol | - | - | -
rxn09180: protoporphyrinogen oxidase (anaerobic) | 3 Fumarate + ProtoporphyrinogenIX => 3 Succinate + Protoporphyrin | cytosol | 1.3.3.4 | - | -
rxn09341: UDP-N-acetyl-D-glucosamine pyrophosphohydrolase (periplasm) | H2O + UDP-N-acetylglucosamine => UMP + N-Acetyl-D-glucosamine1-phosphate | cytosol | 3.6.1.45 | - | -
rxn08038: N-acetyl-D-glucosamine 1-phosphatase (periplasm) | H2O + N-Acetyl-D-glucosamine1-phosphate => Phosphate + H+ + N-Acetyl-D-glucosamine | cytosol | 3.1.3.10 | - | -
rxn09348: UDPgalactose pyrophosphohydrolase | H2O + UDP-galactose => UMP + D-Galactose 1-phosphate | cytosol | 3.6.1.45 | - | -
rxn08571: D-galactose 1-phosphatase | H2O + D-Galactose 1-phosphate => Phosphate + H+ + Galactose | cytosol | 3.1.3.10 | - | -
rxn09355: UDP-D-glucuronate pyrophosphohydrolase (periplasm) | H2O + UDPglucuronate => UMP + D-Glucuronate 1-phosphate | cytosol | 3.6.1.45 | - | -
rxn09399: 1,4-alpha-glucan branching enzyme | Amylose <=> Glycogen | cytosol | 2.4.1.18 | - | -
rxn05740: cpd00155 phosphorylase | Phosphate + H+ + Glycogen <=> Glucose-1-phosphate + glycogen(n-1) | cytosol | 2.4.1.1 | - | -
rxn10363: glycogen phosphorylase | Phosphate + H+ + branching glycogen <=> Glucose-1-phosphate + glycogen(n-1)branch | cytosol | 2.4.1.1 | - | -
rxn08615: glycogen synthase (ADPGlc) | ADPglucose + glycogen(n-1) <=> ADP + Glycogen | cytosol | 2.4.1.21 | - | -
rxn08605: 1,4-alpha-glucan branching enzyme (glycogen -> bglycogen) | Glycogen <=> branching glycogen | cytosol | 2.4.1.18 | - | -
rxn09398: glycogen synthase (UDPGlc) | UDP-glucose + glycogen(n-1) <=> UDP + Glycogen | cytosol | 2.4.1.11 | - | -
rxn09412: glutamate-5-semialdehyde dehydrogenase | NADH + L-Glutamyl 5-phosphate <=> NAD + Phosphate + L-Glutamate5-semialdehyde | cytosol | 1.2.1.41 | - | -
rxn09445: fatty-acid--CoA ligase (n-C26:0), peroxisomal | ATP + CoA + H+ + hexacosanoate => PPi + AMP + Hexacosanoyl-CoA | cytosol | 6.2.1.3 | - | -
rxn09446: fatty-acid--CoA ligase (n-C24:0), peroxisomal | ATP + CoA + H+ + tetracosanoate => PPi + AMP + Lignoceroyl-CoA | cytosol | 6.2.1.3 | - | -
rxn09447: fatty-acid--CoA ligase (octadecynoate) | ATP + CoA + H+ + octadecynoate => PPi + AMP + Octadecynoyl-CoA | cytosol | 6.2.1.3 | - | -
rxn09461: 3-hydroxyacyl-CoA dehydrogenase (3-oxohexacosyl-CoA), peroxisomal | NADH + H+ + 3-Oxohexacosyl-CoA => NAD + (S)-3-Hydroxyhexacosyl-CoA | cytosol | 1.1.1.35 | - | -
rxn09473: 3-hydroxyacyl-CoA dehydratase (3-hydroxyhexacosyl-CoA), peroxisomal | H2O + trans-Hexacos-2-enoyl-CoA <=> (S)-3-Hydroxyhexacosyl-CoA | cytosol | 4.2.1.17 | - | -
rxn09531: biotin synthase | S + Dethiobiotin => 2 H+ + BIOT | cytosol | 2.8.1.6 | - | -
rxn09889: dihydroxy-acid dehydratase (2,3-dihydroxy-3-methylpentanoate) | 2,3-Dihydroxy-3-methylvalerate => H2O + (R)-2-Oxo-3-methylpentanoate | cytosol | 4.2.1.9 | - | -
rxn09952: alpha-amylase | Starch <=> Dextrin | cytosol | 3.2.1.1 | - | -
rxn09988: alpha-N-arabinofuranosidase | 2 H2O + Arabinan <=> 3 L-Arabinose | cytosol | 3.2.1.55 | - | -
rxn09995: xylan 1,4-beta-xylosidase | H2O + 1,4-beta-D-Xylan <=> Xylose | cytosol | 3.2.1.37 | - | -
rxn10019: fatty-acid--CoA ligase (Iso-C16:1) | ATP + CoA + Fatty acid (Iso-C16:1) => PPi + AMP + Iso-C16:1 CoA | cytosol | 6.2.1.3 | - | -
rxn10020: fatty-acid--CoA ligase (anteiso-C17:1) | ATP + CoA + Fatty acid (Anteiso-C17:1) => PPi + AMP + Anteiso-C17:1 CoA | cytosol | 6.2.1.3 | - | -
rxn10021: fatty-acid--CoA ligase (Iso-C17:1) | ATP + CoA + Fatty acid (Iso-C17:1) => PPi + AMP + Iso-C17:1 CoA | cytosol | 6.2.1.3 | - | -
rxn10056: NAD kinase (GTP) | NAD + GTP => NADP + GDP | cytosol | 2.7.1.23 | - | -
rxn10058: NAD kinase (dGTP) | NAD + dGTP => NADP + dGDP | cytosol | 2.7.1.23 | - | -
rxn10060: NAD kinase (dTTP) | NAD + TTP => NADP + dTDP | cytosol | 2.7.1.23 | - | -
rxn10075: 2,3-diketo-5-methylthio-1-phosphopentane degradation reaction | 3 H2O + 2,3-diketo5-methylthio-1-phosphopentane => Phosphate + Formate + 7 H+ + 4-methylthio 2-oxobutyrate | cytosol | - | - | -
rxn10091: cob(I)alamin adenosyltransferase | H2O + ATP + Cbl <=> Phosphate + PPi + Calomide | cytosol | 2.5.1.17 | - | -
rxn10192: CDP-glycerol:poly(glycerophosphate) glycerophosphotransferase | 45 CDPglycerol + N-Acetyl-beta-D-mannosaminyl-1,4-N-acetyl-D- glucosaminyldiphosphoundecaprenol => 45 CMP + Prenol-45n teichoic acid | cytosol | 2.7.8.12 | - | -
rxn10232: isoheptadecanoyl-phosphatidylserine decarboxylase | CO2 + Diisoheptadecanoylphosphatidylethanolamine => 2 H+ + Diisoheptadecanoylphosphatidylserine | cytosol | 4.1.1.65 | - | -
rxn10233: anteisoheptadecanoyl-phosphatidylserine decarboxylase | CO2 + Dianteisoheptadecanoylphosphatidylethanolamine => 2 H+ + Dianteisoheptadecanoylphosphatidylserine | cytosol | 4.1.1.65 | - | -
rxn10234: isotetradecanoyl-phosphatidylserine decarboxylase | CO2 + Diisotetradecanoylphosphatidylethanolamine => 2 H+ + Diisotetradecanoylphosphatidylserine | cytosol | 4.1.1.65 | - | -
rxn10235: isopentadecanoyl-phosphatidylserine decarboxylase | CO2 + Diisopentadecanoylphosphatidylethanolamine => 2 H+ + Diisopentadecanoylphosphatidylserine | cytosol | 4.1.1.65 | - | -
rxn10236: anteisopentadecanoyl-phosphatidylserine decarboxylase | CO2 + Dianteisopentadecanoylphosphatidylethanolamine => 2 H+ + Dianteisopentadecanoylphosphatidylserine | cytosol | 4.1.1.65 | - | -
rxn10237: isohexadecanoyl-phosphatidylserine decarboxylase | CO2 + Diisohexadecanoylphosphatidylethanolamine => 2 H+ + Diisohexadecanoylphosphatidylserine | cytosol | 4.1.1.65 | - | -
rxn10253: isoheptadecanoyl-Diacylglycerol kinase | ATP + 1,2-Diisoheptadecanoyl-sn-glycerol => ADP + 1,2-diisoheptadecanoyl-sn-glycerol 3-phosphate | cytosol | 2.7.1.107 | - | -
rxn10254: anteisoheptadecanoyl-Diacylglycerol kinase | ATP + 1,2-Dianteisoheptadecanoyl-sn-glycerol => ADP + 1,2-dianteisoheptadecanoyl-sn-glycerol 3-phosphate | cytosol | 2.7.1.107 | - | -
rxn10255: isotetradecanoyl-Diacylglycerol kinase | ATP + 1,2-Diisotetradecanoyl-sn-glycerol => ADP + 1,2-diisotetradecanoyl-sn-glycerol 3-phosphate | cytosol | 2.7.1.107 | - | -
rxn10256: isopentadecanoyl-Diacylglycerol kinase | ATP + 1,2-Diisopentadecanoyl-sn-glycerol => ADP + 1,2-diisopentadecanoyl-sn-glycerol 3-phosphate | cytosol | 2.7.1.107 | - | -
rxn10257: anteisopentadecanoyl-Diacylglycerol kinase | ATP + 1,2-Dianteisopentadecanoyl-sn-glycerol => ADP + 1,2-dianteisopentadecanoyl-sn-glycerol 3-phosphate | cytosol | 2.7.1.107 | - | -
rxn10258: isohexadecanoyl-Diacylglycerol kinase | ATP + 1,2-Diisohexadecanoyl-sn-glycerol => ADP + 1,2-diisohexadecanoyl-sn-glycerol 3-phosphate | cytosol | 2.7.1.107 | - | -
rxn10289: palmitoyl-lipoteichoic acid synthesis (n=24), linked, unsubstituted | 24 CDPglycerol + Diglucosyl-1,2 dipalmitoylglycerol => 24 CMP + Palmitoyllipoteichoic acid (n=24), linked, unsubstituted | cytosol | 2.7.8.12 | - | -
rxn10290: myristoyl-lipoteichoic acid synthesis (n=24), linked, unsubstituted | 24 CDPglycerol + Diglucosyl-1,2 dimyristoylglycerol => 24 CMP + Myristoyllipoteichoic acid (n=24), linked, unsubstituted | cytosol | 2.7.8.12 | - | -
rxn10291: stearoyl-lipoteichoic acid synthesis (n=24), linked, unsubstituted | 24 CDPglycerol + Diglucosyl-1,2 distearoylglycerol => 24 CMP + Stearoyllipoteichoic acid (n=24), linked, unsubstituted | cytosol | 2.7.8.12 | - | -
rxn10292: isoheptadecanoyl-lipoteichoic acid synthesis (n=24), linked, unsubstituted | 24 CDPglycerol + Diglucosyl-1,2 diisoheptadecanoylglycerol => 24 CMP + Isoheptadecanoyllipoteichoic acid (n=24), linked, unsubstituted | cytosol | 2.7.8.12 | - | -
rxn10293: anteisoheptadecanoyl-lipoteichoic acid synthesis (n=24), linked, unsubstituted | 24 CDPglycerol + Diglucosyl-1,2 dianteisoheptadecanoylglycerol => 24 CMP + Anteisoheptadecanoyllipoteichoic acid (n=24), linked, unsubstituted | cytosol | 2.7.8.12 | - | -
rxn10294: isotetradecanoyl-lipoteichoic acid synthesis (n=24), linked, unsubstituted | 24 CDPglycerol + Diglucosyl-1,2 diisotetradecanoylglycerol => 24 CMP + Isotetradecanoyllipoteichoic acid (n=24), linked, unsubstituted | cytosol | 2.7.8.12 | - | -
rxn10295: isopentadecanoyl-lipoteichoic acid synthesis (n=24), linked, unsubstituted | 24 CDPglycerol + Diglucosyl-1,2 diisopentadecanoylglycerol => 24 CMP + Isopentadecanoyllipoteichoic acid (n=24), linked, unsubstituted | cytosol | 2.7.8.12 | - | -
rxn10296: anteisopentadecanoyl-lipoteichoic acid synthesis (n=24), linked, unsubstituted | 24 CDPglycerol + Diglucosyl-1,2 dianteisopentadecanoylglycerol => 24 CMP + Anteisopentadecanoyllipoteichoic acid (n=24), linked, unsubstituted | cytosol | 2.7.8.12 | - | -
rxn10297: isohexadecanoyl-lipoteichoic acid synthesis (n=24), linked, unsubstituted | 24 CDPglycerol + Diglucosyl-1,2 diisohexadecanoylglycerol => 24 CMP + Isohexadecanoyllipoteichoic acid (n=24), linked, unsubstituted | cytosol | 2.7.8.12 | - | -
rxn10404: fatty-acid--CoA ligase (Iso-C14:0) | ATP + CoA + H+ + fa1 => PPi + AMP + Iso-C14:0 CoA | cytosol | 6.2.1.3 | - | -
rxn10405: fatty-acid--CoA ligase (anteiso-C15:0) | ATP + CoA + H+ + fa4 => PPi + AMP + Anteiso-C15:0 CoA | cytosol | 6.2.1.3 | - | -
rxn10406: fatty-acid--CoA ligase (Iso-C15:0) | ATP + CoA + H+ + fa3 => PPi + AMP + Iso-C15:0 CoA | cytosol | 6.2.1.3 | - | -
rxn10407: fatty-acid--CoA ligase (Iso-C16:0) | ATP + CoA + H+ + fa6 => PPi + AMP + Iso-C16:0 CoA | cytosol | 6.2.1.3 | - | -
rxn10408: fatty-acid--CoA ligase (anteiso-C17:0) | ATP + CoA + H+ + fa12 => PPi + AMP + Anteiso-C17:0 CoA | cytosol | 6.2.1.3 | - | -
rxn10409: fatty-acid--CoA ligase (Iso-C17:0) | ATP + CoA + H+ + fa11 => PPi + AMP + Iso-C17:0 CoA | cytosol | 6.2.1.3 | - | -
rxn11213: 3-dehydroquinate dehydratase | 5-Dehydroquinate => H2O + 5-Dehydroshikimate | cytosol | - | - | -
rxn01741: Shikimate:NADP+ 5-oxidoreductase | NADPH + H+ + 5-Dehydroshikimate => NADP + Shikimate | cytosol | 1.1.1.25 | - | -
rxn11548: S-Adenosyl-L-methionine:tRNA (guanine-N1-)-methyltransferase | S-Adenosyl-L-methionine + tRNA guanine => S-Adenosyl-homocysteine + H+ + tRNA containing N1-methylguanine | cytosol | 2.1.1.31 | - | -
rxn11550: S-Adenosyl-L-methionine:tRNA (guanine-N7-)-methyltransferase | S-Adenosyl-L-methionine + tRNA guanine => S-Adenosyl-homocysteine + tRNA containing N7-methylguanine | cytosol | 2.1.1.33 | - | -
rxn11599 | H2O + Penicillin G => H+ + Benzylpenicilloic acid | cytosol | 3.5.2.6 | - | -
rxn11663: 4-(phosphonooxy)threonine:NAD oxidoreductase | NAD + 4-(Phosphonooxy)-threonine <=> NADH + CO2 + 3-Amino-2-oxopropyl phosphate | cytosol | 1.1.1.262 | - | -
rxn13420: 3-Hydroxybutyryl-CoA-hydratase | H2O + Crotonyl-CoA <=> 3-Hydroxybutyryl-CoA | cytosol | - | - | -
rxn13421: 3-Hydroxybutyryl-CoA-reductase | NAD + 3-Hydroxybutyryl-CoA <=> NADH + H+ + Acetoacetyl-CoA | cytosol | - | - | -
rxn13719: L-Lactate dehydrogenase (menaquinone-7) | L-Lactate + Menaquinone 7 => Pyruvate + mql7 | cytosol | 1.1.2.3 | - | -
rxn13720: L-Lactate dehydrogenase (methylmenaquinone-7) | L-Lactate + methylmenaquinone 7 => Pyruvate + methymenaquinol 7 | cytosol | 1.1.2.3 | - | -
rxn13741: proline oxidase | L-Proline + Ubiquinone-8 => H+ + 1-Pyrroline-5-carboxylate + Ubiquinol-8 | cytosol | 1.5.1.2 | - | -
rxn13936: Peptidoglycan subunit synthesis | 2 Undecaprenyl-diphospho-N-acetylmuramoyl--N-acetylglucosamine-L-ala-D-glu-meso-2-6-diaminopimeloyl-D-ala-D-ala => 2 H+ + 2 Bactoprenyl diphosphate + two linked disacharide pentapeptide murein units (uncrosslinked, middle of chain) | cytosol | - | - | -
rxn14132: [enzyme]-S-sulfanylcysteine:tRNA-uridine sulfurtransferase(ATP-hydrolysing) | ATP + tRNA uridine + C15812 <=> PPi + AMP + C15811 + tRNA containing s2U | cytosol | 2.8.1.4 | - | -
rxn14173: Nitrite:(acceptor) oxidoreductase | 2 H+ + 2 Cytochrome c2+ + Nitrate => H2O + Nitrite + 2 Cytochrome c3+ | cytosol | 1.7.99.4 | - | -
rxn14220: ATP:2-dehydro-D-gluconate 6-phosphate | ATP + 2-Keto-D-gluconic acid => ADP + 6-Phospho-2-dehydro-D-gluconate | cytosol | 2.7.1.13 | - | -
rxn14399: N-acyl-L-homoserine-lactone lactonohydrolase | H2O + N-Acyl-L-homoserine lactone <=> N-Acyl-L-homoserine | cytosol | 3.1.1.81 | - | -
rxn06181: ATP:[protein]-L-tyrosine O-phosphotransferase (receptor-type) | ATP + Protein tyrosine => ADP + Protein tyrosine phosphate | cytosol | 2.7.10.1, 2.7.10.2, 2.7.12.1, 2.7.12.2 | - | -
rxn06182: Protein-tyrosine-phosphate phosphohydrolase | H2O + Protein tyrosine phosphate => Phosphate + H+ + Protein tyrosine | cytosol | 3.1.3.48 | - | -